One subsystem of 1496.5994.PATRIC.KEGGprot.bhi (csbl/cdifficile_diet_interactions), a genome-scale metabolic model of an organism or community that the file does not name: 3 reactions and 4 genes.
The model file names no subsystems; reactions are grouped by the subsystem or pathway that their identifiers have in BiGG, VMH, KEGG or MetaCyc, so a group may be only a fragment of its pathway.
The model names genes by KEGG entries, such as lmoi:VV02_16325. These are probably homologs, not this organism's own genes.

reaction | equation | compartment | EC | gene rule | PMID
4-isopropenyl-7-methyloxepan-2-one lactonohydrolase | (4S,7R)-4-Isopropenyl-7-methyl-2-oxo-oxepanone + H2O → (3S)-6-Hydroxy-3-isopropenyl-heptanoate + H+ | cytosol | 3.1.1.83 | lmoi:VV02_16325 or kphy:AOZ06_24390 | -
Perillyl-alcohol:NAD+ oxidoreductase | Perillyl alcohol + NAD ⇌ Perillaldehyde + NADH + H+ | cytosol | 1.1.1.144 | ag:AAC25032 | -
Aldehyde:NAD+ oxidoreductase | Perillaldehyde + H2O + NAD ⇌ Perillic acid + NADH + 2 H+ | cytosol | 1.2.1.3 | cdf:CD630_22060 | -

Genes: lmoi:VV02_16325, kphy:AOZ06_24390, cdf:CD630_22060, ag:AAC25032

Subsystem: Limonene and pinene degradation